Bacteroides_massiliensis_B846dnLKV334 (opencobra/cobratoolbox): Folate metabolism
Organism: Phocaeicola massiliensis
31 reactions and 27 genes.

- chorismate + L-glutamine => L-glutamate(1-) + 4-amino-4-deoxychorismate in the cytosol. 4-amino-4-deoxychorismate synthase (EC 2.6.1.85), encoded by 1121098.3.peg.396 or 1121098.3.peg.662.
- 4-amino-4-deoxychorismate => H+ + 4-Aminobenzoate + pyruvate in the cytosol. 4-aminobenzoate synthase (EC 4.1.3.38), encoded by 1121098.3.peg.396 or 1121098.3.peg.662.
- 4-Aminobenzoate + 2-Amino-4-hydroxy-6-hydroxymethyl-7,8-dihydropteridine => H2O + Dihydropteroate in the cytosol. dihydropteroate synthase, encoded by g.29559.CDS.2430.
- L-glutamate(1-) + ATP + Dihydropteroate => H+ + ADP + phosphate + 7,8-Dihydrofolate in the cytosol. dihydrofolate synthase (EC 6.3.2.12, 6.3.2.17), encoded by 1121098.3.peg.380.
- NADP+ + 7,8-Dihydrofolate <=> NADPH + Folate in the cytosol. dihydrofolate reductase, encoded by g.29559.CDS.103.
- H+ + NADPH + 7,8-Dihydrofolate <=> NADP+ + 5,6,7,8-Tetrahydrofolate in the cytosol. dihydrofolate reductase (EC 1.5.1.3), encoded by 1121098.3.peg.103.
- 4 L-glutamate(1-) + ATP + 5,6,7,8-Tetrahydrofolate => 3 H2O + H+ + ADP + phosphate + pentaglutamyl folate (THF) in the cytosol. folylpolyglutamate synthetase, encoded by 1121098.3.peg.380.
- L-glutamate(1-) + ATP + 5,6,7,8-Tetrahydrofolate => H+ + ADP + phosphate + Tetrahydrofolyl-[Glu](2) in the cytosol. TetrahydrofolateL-glutamate gamma-ligase (ADP-forming) (EC 6.3.2.17), encoded by g.29559.CDS.74 and g.29559.CDS.74.
- ATP + 5,6,7,8-Tetrahydrofolate + Formate => ADP + phosphate + 10-Formyltetrahydrofolate in the cytosol. Formate-tetrahydrofolate ligase, encoded by g.29559.CDS.1866.
- 4 L-glutamate(1-) + ATP + 10-Formyltetrahydrofolate => 3 H2O + H+ + ADP + phosphate + 10-formyltetrahydrofolate-[Glu](5) in the cytosol. folylpolyglutamate synthetase (10fthf), encoded by g.29559.CDS.74 and g.29559.CDS.74.
- H2O + 5,10-Methenyltetrahydrofolate <=> H+ + 10-Formyltetrahydrofolate in the cytosol. methenyltetrahydrofolate cyclohydrolase (EC 1.5.1.15, 3.5.4.9), encoded by g.29559.CDS.1866 or (g.29559.CDS.2111 and g.29559.CDS.2111).
- L-glutamate(1-) + 5-Formiminotetrahydrofolate <=> H+ + 5,6,7,8-Tetrahydrofolate + N-Formimidoyl-L-glutamate in the cytosol. Glutamate formiminotransferase (EC 2.1.2.5) @ Glutamate formyltransferase, encoded by g.29559.CDS.2298 or g.29559.CDS.2818.
- NAD+ + 5,6,7,8-Tetrahydrofolate + Glycine => Ammonium + NADH + CO2 + 5,10-Methylenetetrahydrofolate in the cytosol. Glycine Cleavage System (EC 1.4.4.2, 1.8.1.4, 2.1.2.10), encoded by g.29559.CDS.3293.
- NADP+ + 5-Methyltetrahydrofolate <=> 2 H+ + NADPH + 5,10-Methylenetetrahydrofolate in the cytosol. methylenetetrahydrofolate reductase NADPH2, encoded by g.29559.CDS.3252.
- NADP+ + 5,10-Methylenetetrahydrofolate <=> NADPH + 5,10-Methenyltetrahydrofolate in the cytosol. methylenetetrahydrofolate dehydrogenase (NADP) (EC 1.5.1.5), encoded by g.29559.CDS.2111 and g.29559.CDS.2111.
- H+ + 5-formyltetrahydrofolate(2-) <=> H2O + 5,10-Methenyltetrahydrofolate in the cytosol. aminomethyltransferase, encoded by g.29559.CDS.3293.
- 2 H+ + 5-Formiminotetrahydrofolate <=> Ammonium + 5,10-Methenyltetrahydrofolate in the cytosol. Formiminotetrahydrofolate cyclodeaminase (EC 4.3.1.4), encoded by g.29559.CDS.2305.
- NAD+ + 5-Methyltetrahydrofolate <=> 2 H+ + NADH + 5,10-Methylenetetrahydrofolate in the cytosol. 5-methyltetrahydrofolate:NAD+ oxidoreductase One carbon pool by folate / Methane metabolism EC:1.5.1.20, encoded by g.29559.CDS.3252.
- 4-Aminobenzoate + 6-hydroxymethyl-dihydropterin pyrophosphate => Diphosphate + Dihydropteroate in the cytosol. dihydropteroate synthase (EC 2.5.1.15), encoded by 1121098.3.peg.2477.
- 4-Aminobenzoate + 2-Amino-4-hydroxy-6-hydroxymethyl-7,8-dihydropteridine diphosphate => Diphosphate + Dihydropteroate in the cytosol. dihydropteroate synthase (EC 2.5.1.15), encoded by g.29559.CDS.2430.
- 3 H2O + 7,8-dihydroneopterin 3'-triphosphate(4-) => 2 H+ + 3 phosphate + Dihydroneopterin in the cytosol. alkaline phosphatase (Dihydroneopterin) (EC 3.1.3.1), encoded by g.29559.CDS.194 or g.29559.CDS.2541.
- Dihydroneopterin => glycolaldehyde + 2-Amino-4-hydroxy-6-hydroxymethyl-7,8-dihydropteridine in the cytosol. dihydroneopterin aldolase, encoded by g.29559.CDS.2159.
- ATP + 2-Amino-4-hydroxy-6-hydroxymethyl-7,8-dihydropteridine => H+ + AMP + 2-Amino-4-hydroxy-6-hydroxymethyl-7,8-dihydropteridine diphosphate in the cytosol. 2-amino-4-hydroxy-6-hydroxymethyldihydropteridine diphosphokinase, encoded by g.29559.CDS.3041 or g.29559.CDS.1520.
- Dihydroneopterin => glycolaldehyde + 6-hydroxymethyl dihydropterin in the cytosol. dihydroneopterin aldolase, encoded by 1121098.3.peg.2073 or 1121098.3.peg.265.
- ATP + 6-hydroxymethyl dihydropterin => H+ + AMP + 6-hydroxymethyl-dihydropterin pyrophosphate in the cytosol. 6-hydroxymethyl-dihydropterin pyrophosphokinase (EC 2.7.6.3), encoded by 1121098.3.peg.1379 or 1121098.3.peg.3890.
- H2O + NADP+ + meso-2,6-Diaminoheptanedioate <=> H+ + Ammonium + NADPH + L-2-Amino-6-oxopimelate in the cytosol. Meso-diaminopimelate D-dehydrogenase, encoded by g.29559.CDS.3969.
- ATP + 5-formyltetrahydrofolate(2-) => ADP + phosphate + 5,10-Methenyltetrahydrofolate in the cytosol. 5-formethyltetrahydrofolate cyclo-ligase (EC 6.3.3.2), encoded by g.29559.CDS.1645.
- H2O + GTP => Formamidopyrimidine nucleoside triphosphate in the cytosol. GTP 7,8-8,9-dihydrolase Folate biosynthesis EC:3.5.4.16, encoded by g.29559.CDS.2119.
- H2O + Formamidopyrimidine nucleoside triphosphate => H+ + Formate + 2,5-Diaminopyrimidine nucleoside triphosphate in the cytosol. Formamidopyrimidine nucleoside triphosphate 7,8-8,9-dihydrolase Folate biosynthesis EC:3.5.4.16, encoded by g.29559.CDS.2119.
- 2,5-Diaminopyrimidine nucleoside triphosphate => 2,5-Diamino-6-(5-triphosphoryl-3,4-trihydroxy-2-oxopentyl)- amino-4-oxopyrimidine in the cytosol. GTP 7,8-8,9-dihydrolase Folate biosynthesis EC:3.5.4.16, encoded by g.29559.CDS.2119.
- H2O + 7,8-dihydroneopterin 3'-triphosphate(4-) => 2,5-Diamino-6-(5-triphosphoryl-3,4-trihydroxy-2-oxopentyl)- amino-4-oxopyrimidine in the cytosol. 2-Amino-4-hydroxy-6-(erythro-1,2,3-trihydroxypropyl) dihydropteridine triphosphate 7,8-8,9-dihydrolase Folate biosynthesis EC:3.5.4.16, encoded by g.29559.CDS.2119.

Genes: 1121098.3.peg.396, 1121098.3.peg.662, g.29559.CDS.194, g.29559.CDS.2541, g.29559.CDS.3969, g.29559.CDS.103, 1121098.3.peg.103, 1121098.3.peg.380, g.29559.CDS.2159, 1121098.3.peg.2073, 1121098.3.peg.265, g.29559.CDS.2430, 1121098.3.peg.2477, g.29559.CDS.3293, g.29559.CDS.2305, g.29559.CDS.74, g.29559.CDS.1645, g.29559.CDS.1866, g.29559.CDS.2298, g.29559.CDS.2818, g.29559.CDS.3041, g.29559.CDS.1520, 1121098.3.peg.1379, 1121098.3.peg.3890, g.29559.CDS.3252, g.29559.CDS.2111, g.29559.CDS.2119